One subsystem of KBase model GCF_000283615.1, a genome-scale metabolic model of Tetragenococcus halophilus NBRC 12172: 6 reactions and 13 genes.
The model file names no subsystems; reactions are grouped by the subsystem or pathway that their identifiers have in BiGG, VMH, KEGG or MetaCyc, so a group may be only a fragment of its pathway.

reaction | equation | compartment | EC | gene rule | PMID
ATP:D-ribulose 5-phosphotransferase | ATP + D-Ribulose <-> ADP + H+ + D-Ribulose5-phosphate | cytosol | 2.7.1.16, 2.7.1.47 | TEH_RS02100 | -
UTP:alpha-D-glucose-1-phosphate uridylyltransferase | UTP + Glucose-1-phosphate <-> PPi + UDP-glucose | cytosol | 2.7.7.9 | TEH_RS10310 and TEH_RS08375 | -
L-Arabitol:NADP+ 1-oxidoreductase | NADP + L-Lyxitol <-> NADPH + H+ + L-Arabinose | cytosol | 1.1.1.21 | TEH_RS01665 and TEH_RS08320 and TEH_RS08475 and TEH_RS01760 and TEH_RS00105 and TEH_RS10615 and TEH_RS10625 | -
L-Arabinose aldose-ketose-isomerase | L-Arabinose <-> L-Ribulose | cytosol | 5.3.1.4 | TEH_RS02110 | -
ATP:L-ribulose 5-phosphotransferase | ATP + L-Ribulose <-> ADP + H+ + L-ribulose-5-phosphate | cytosol | 2.7.1.16 | TEH_RS02100 | -
L-ribulose-5-phosphate 4-epimerase | L-ribulose-5-phosphate <-> D-Xylulose5-phosphate | cytosol | 5.1.3.4 | TEH_RS02105 and TEH_RS02080 | -

Genes: TEH_RS02105, TEH_RS02080, TEH_RS02100, TEH_RS02110, TEH_RS10310, TEH_RS08375, TEH_RS01665, TEH_RS08320, TEH_RS08475, TEH_RS01760, TEH_RS00105, TEH_RS10615, TEH_RS10625

Subsystem: Pentose and glucuronate interconversions